Pathway: Folate biosynthesis - Alteromonas macleodii Balearic Sea AD45
KEGG pathway amb00790
Organism: Alteromonas macleodii Balearic Sea AD45 (Prokaryotes > Bacteria > other Gammaproteobacteria > Alteromonas)
The steps and any description are KEGG's general ones. This genome's genes are matched to them by orthology.
Class: Metabolism > Metabolism of cofactors and vitamins

Tetrahydrofolate biosynthesis, GTP => THF (module M00126, complete in this genome):
Step 1: GTP => Formamidopyrimidine nucleoside triphosphate. GTP + H2O <=> Formamidopyrimidine nucleoside triphosphate (R00428, EC 3.5.4.16). Catalysed by GTP cyclohydrolase IA: folE (AMBAS45_18055); GTP cyclohydrolase IB: AMBAS45_18595.
Step 2: Formamidopyrimidine nucleoside triphosphate => 2,5-Diaminopyrimidine nucleoside triphosphate. Formamidopyrimidine nucleoside triphosphate + H2O <=> 2,5-Diaminopyrimidine nucleoside triphosphate + Formate (R05046, EC 3.5.4.16). Catalysed by GTP cyclohydrolase IA: folE; GTP cyclohydrolase IB: AMBAS45_18595.
Step 3: 2,5-Diaminopyrimidine nucleoside triphosphate <=> 2,5-Diamino-6-(5'-triphosphoryl-3',4'-trihydroxy-2'-oxopentyl)-amino-4-oxopyrimidine (R05048, EC 3.5.4.16). Catalysed by GTP cyclohydrolase IA: folE; GTP cyclohydrolase IB: AMBAS45_18595.
Step 4: 2,5-Diamino-6-(5'-triphosphoryl-3',4'-trihydroxy-2'-oxopentyl)-amino-4-oxopyrimidine => 7,8-Dihydroneopterin 3'-triphosphate. 7,8-Dihydroneopterin 3'-triphosphate + H2O <=> 2,5-Diamino-6-(5'-triphosphoryl-3',4'-trihydroxy-2'-oxopentyl)-amino-4-oxopyrimidine (R04639, EC 3.5.4.16). Catalysed by GTP cyclohydrolase IA: folE; GTP cyclohydrolase IB: AMBAS45_18595.
Step 5: 7,8-Dihydroneopterin 3'-triphosphate => Dihydroneopterin phosphate. 7,8-Dihydroneopterin 3'-triphosphate + H2O <=> Dihydroneopterin phosphate + Diphosphate (R04638, EC 3.6.1.67). Catalysed by dihydroneopterin triphosphate diphosphatase: AMBAS45_06265.
Step 6: Dihydroneopterin phosphate => 7,8-Dihydroneopterin. Reaction R04621. No gene is listed for this step.
* Alternative to steps 5-6: 7,8-Dihydroneopterin 3'-triphosphate => 7,8-Dihydroneopterin. 7,8-Dihydroneopterin 3'-triphosphate + 3 H2O <=> 7,8-Dihydroneopterin + 3 Orthophosphate (R04620, EC 3.1.3.1). Catalysed by alkaline phosphatase: AMBAS45_13565.
Step 7: 7,8-Dihydroneopterin => 6-(Hydroxymethyl)-7,8-dihydropterin. 7,8-Dihydroneopterin <=> Glycolaldehyde + 6-(Hydroxymethyl)-7,8-dihydropterin (R03504, EC 4.1.2.25). Catalysed by 7,8-dihydroneopterin aldolase/epimerase/oxygenase: AMBAS45_03225.
Step 8: 6-(Hydroxymethyl)-7,8-dihydropterin => 6-Hydroxymethyl-7,8-dihydropterin diphosphate. ATP + 6-(Hydroxymethyl)-7,8-dihydropterin <=> AMP + 6-Hydroxymethyl-7,8-dihydropterin diphosphate (R03503, EC 2.7.6.3). Catalysed by 2-amino-4-hydroxy-6-hydroxymethyldihydropteridine diphosphokinase: AMBAS45_03230, AMBAS45_17730.
Step 9: From the product of step 7: 6-(Hydroxymethyl)-7,8-dihydropterin => Dihydropteroate. 6-(Hydroxymethyl)-7,8-dihydropterin + 4-Aminobenzoate <=> Dihydropteroate + H2O (R03066, EC 2.5.1.15). Catalysed by dihydropteroate synthase: AMBAS45_09270.
Step 10: From the product of step 8: 6-Hydroxymethyl-7,8-dihydropterin diphosphate => Dihydropteroate. 6-Hydroxymethyl-7,8-dihydropterin diphosphate + 4-Aminobenzoate <=> Diphosphate + Dihydropteroate (R03067, EC 2.5.1.15). Catalysed by dihydropteroate synthase: AMBAS45_09270.
Step 11: Dihydropteroate => Dihydrofolate. ATP + Dihydropteroate + L-Glutamate <=> ADP + Orthophosphate + Dihydrofolate (R02237, EC 6.3.2.12, 6.3.2.17). Catalysed by dihydrofolate synthase / folylpolyglutamate synthase: AMBAS45_12230.
Step 12: Dihydrofolate <=> Tetrahydrofolate. Tetrahydrofolate + NAD+ <=> Dihydrofolate + NADH + H+ (R00936, EC 1.5.1.3). Catalysed by dihydrofolate reductase: AMBAS45_02665; dihydromonapterin reductase / dihydrofolate reductase: AMBAS45_18060. Alternatively: Tetrahydrofolate + NADP+ <=> Dihydrofolate + NADPH + H+ (R00939, EC 1.5.1.3). Catalysed by dihydrofolate reductase: AMBAS45_02665; dihydromonapterin reductase / dihydrofolate reductase: AMBAS45_18060.

PreQ1 biosynthesis, GTP => 7-Aminomethyl-7-deazaguanine (module M00988, partly present):
Step 1: GTP => Formamidopyrimidine nucleoside triphosphate. Reaction R00428 (folE, AMBAS45_18595), as in step 1 of module M00126.
Step 2: Formamidopyrimidine nucleoside triphosphate => 2,5-Diaminopyrimidine nucleoside triphosphate. Reaction R05046 (folE, AMBAS45_18595), as in step 2 of module M00126.
Step 3: 2,5-Diaminopyrimidine nucleoside triphosphate => 2,5-Diamino-6-(5'-triphosphoryl-3',4'-trihydroxy-2'-oxopentyl)-amino-4-oxopyrimidine. Reaction R05048 (folE, AMBAS45_18595), as in step 3 of module M00126.
Step 4: 2,5-Diamino-6-(5'-triphosphoryl-3',4'-trihydroxy-2'-oxopentyl)-amino-4-oxopyrimidine => 7,8-Dihydroneopterin 3'-triphosphate. Reaction R04639 (folE, AMBAS45_18595), as in step 4 of module M00126.
Step 5: 7,8-Dihydroneopterin 3'-triphosphate => 6-Carboxy-5,6,7,8-tetrahydropterin. Reaction R09959. No gene is listed for this step.
Step 6: 6-Carboxy-5,6,7,8-tetrahydropterin => 7-Carboxy-7-carbaguanine. 6-Carboxy-5,6,7,8-tetrahydropterin <=> 7-Carboxy-7-carbaguanine + Ammonia (R10002, EC 4.3.99.3). Catalysed by 7-carboxy-7-deazaguanine synthase: AMBAS45_05900.
Step 7: 7-Carboxy-7-carbaguanine => 7-Cyano-7-carbaguanine. 2 ATP + Ammonia + 7-Carboxy-7-carbaguanine <=> 2 AMP + 2 Diphosphate + 7-Cyano-7-carbaguanine (R09978, EC 6.3.4.20). Catalysed by 7-cyano-7-deazaguanine synthase: AMBAS45_05895.
Step 8: 7-Cyano-7-carbaguanine => 7-Aminomethyl-7-carbaguanine. 7-Aminomethyl-7-carbaguanine + 2 NADP+ <=> 7-Cyano-7-carbaguanine + 2 NADPH + 2 H+ (R07605, EC 1.7.1.13). Catalysed by 7-cyano-7-deazaguanine reductase: queF (AMBAS45_04640).

Further reactions:
* GTP => 2,5-Diamino-6-(5-phospho-D-ribosylamino)pyrimidin-4(3H)-one. GTP + 4 H2O <=> Formate + 2,5-Diamino-6-(5-phospho-D-ribosylamino)pyrimidin-4(3H)-one + 2 Orthophosphate (R00425, EC 3.5.4.25). Catalysed by GTP cyclohydrolase II: AMBAS45_00715; 3,4-dihydroxy 2-butanone 4-phosphate synthase / GTP cyclohydrolase II: AMBAS45_12955.
* GTP => (8S)-3',8-Cyclo-7,8-dihydroguanosine 5'-triphosphate. GTP + S-Adenosyl-L-methionine + Reduced acceptor <=> (8S)-3',8-Cyclo-7,8-dihydroguanosine 5'-triphosphate + 5'-Deoxyadenosine + L-Methionine + Acceptor (R09394, EC 4.1.99.22). Catalysed by GTP 3',8-cyclase: moaA (AMBAS45_06650).
* 7,8-Dihydroneopterin 3'-triphosphate <=> 7,8-Dihydromonapterin 3'-triphosphate (R11082, EC 5.1.99.7). Catalysed by D-erythro-7,8-dihydroneopterin triphosphate epimerase: folX (AMBAS45_06725).
* 7,8-Dihydroneopterin => 7,8-Dihydroxanthopterin. 7,8-Dihydroneopterin + Oxygen <=> 7,8-Dihydroxanthopterin + Formate + Glycolaldehyde (R11037, EC 1.13.11.81). Catalysed by 7,8-dihydroneopterin aldolase/epimerase/oxygenase: AMBAS45_03225.
* 7,8-Dihydroneopterin <=> 7,8-Dihydromonapterin (R11073, EC 5.1.99.8). Catalysed by 7,8-dihydroneopterin aldolase/epimerase/oxygenase: AMBAS45_03225.
* 7,8-Dihydromonapterin => 5,6,7,8-Tetrahydromonapterin. 5,6,7,8-Tetrahydromonapterin + NADP+ <=> 7,8-Dihydromonapterin + NADPH + H+ (R11019, EC 1.5.1.50). Catalysed by dihydromonapterin reductase / dihydrofolate reductase: AMBAS45_18060.
* Dihydrofolate <=> Folate. Dihydrofolate + NAD+ <=> Folate + NADH + H+ (R02235, EC 1.5.1.3). Catalysed by dihydrofolate reductase: AMBAS45_02665.
* Folate => Tetrahydrofolate. Tetrahydrofolate + 2 NAD+ <=> Folate + 2 NADH + 2 H+ (R00937, EC 1.5.1.3). Catalysed by dihydrofolate reductase: AMBAS45_02665.
* Tetrahydrofolate <=> THF-L-glutamate. ATP + Tetrahydrofolate + L-Glutamate <=> ADP + Orthophosphate + THF-L-glutamate (R00942, EC 6.3.2.17). Catalysed by dihydrofolate synthase / folylpolyglutamate synthase: AMBAS45_12230.
* Folate => Tetrahydrofolate. Tetrahydrofolate + 2 NADP+ <=> Folate + 2 NADPH + 2 H+ (R00940, EC 1.5.1.3). Catalysed by dihydrofolate reductase: AMBAS45_02665.
* Dihydrofolate <=> Folate. Dihydrofolate + NADP+ <=> Folate + NADPH + H+ (R02236, EC 1.5.1.3). Catalysed by dihydrofolate reductase: AMBAS45_02665.
* Tetrahydrobiopterin => 4a-Hydroxytetrahydrobiopterin. L-Phenylalanine + Tetrahydrobiopterin + Oxygen <=> L-Tyrosine + 4a-Hydroxytetrahydrobiopterin (R07211, EC 1.14.16.1). Catalysed by phenylalanine-4-hydroxylase: phhA (AMBAS45_05365).
* 4a-Hydroxytetrahydrobiopterin => Dihydrobiopterin. 4a-Hydroxytetrahydrobiopterin <=> Dihydrobiopterin + H2O (R04734, EC 4.2.1.96). Catalysed by 4a-hydroxytetrahydrobiopterin dehydratase: AMBAS45_08680.
* 7,8-Dihydrobiopterin => Tetrahydrobiopterin. Tetrahydrobiopterin + NADP+ <=> 7,8-Dihydrobiopterin + NADPH + H+ (R11765, EC 1.5.1.3, 1.5.1.33). Catalysed by dihydrofolate reductase: AMBAS45_02665; pteridine reductase: AMBAS45_07820.
* Chorismate => 4-Amino-4-deoxychorismate. Chorismate + L-Glutamine <=> 4-Amino-4-deoxychorismate + L-Glutamate (R01716, EC 2.6.1.85). Catalysed by para-aminobenzoate synthetase component II: AMBAS45_01915; para-aminobenzoate synthetase component I: AMBAS45_09960.
* 4-Amino-4-deoxychorismate => 4-Aminobenzoate. 4-Amino-4-deoxychorismate <=> 4-Aminobenzoate + Pyruvate (R05553, EC 4.1.3.38). Catalysed by 4-amino-4-deoxychorismate lyase: AMBAS45_08510.
* Biopterin => Tetrahydrobiopterin. Tetrahydrobiopterin + 2 NADP+ <=> Biopterin + 2 NADPH + 2 H+ (R01812, EC 1.5.1.33). Catalysed by pteridine reductase: AMBAS45_07820.
* Biopterin => 7,8-Dihydrobiopterin. 7,8-Dihydrobiopterin + NADP+ <=> Biopterin + NADPH + H+ (R12644, EC 1.5.1.33). Catalysed by pteridine reductase: AMBAS45_07820.
* THF-polyglutamate <=> THF-polyglutamate. ATP + THF-polyglutamate(n) + L-Glutamate <=> ADP + Orthophosphate + THF-polyglutamate(n+1) (R04241, EC 6.3.2.17). Catalysed by dihydrofolate synthase / folylpolyglutamate synthase: AMBAS45_12230.

Other genes on the map:
* AMBAS45_17300: Phosphodiesterase/alkaline phosphatase
* [EC:3.1.3.1]
* AMBAS45_11345: molybdenum cofactor biosynthesis protein

Modules complete in this genome:
* Tetrahydrofolate biosynthesis, GTP => THF (M00126)
